One subsystem of m9-EX_glc__D_e:10.0-EX_met__L_e:8.33Context_Model (extrevaro/e-merlin), a genome-scale metabolic model of Escherichia coli str. K-12 substr. MG1655: 23 reactions and 31 genes.
The model file names no subsystems; reactions are grouped by the subsystem or pathway that their identifiers have in BiGG, VMH, KEGG or MetaCyc, so a group may be only a fragment of its pathway.

1. Calcium / sodium antiporter (1:1)
   Calcium [cytosol] + Sodium [periplasm] <=> Sodium [cytosol] + Calcium [periplasm]
   Genes: yrbG [b3196]

2. Calcium (Ca+2) transport out via proton antiport (periplasm)
   Calcium [cytosol] + H+ [periplasm] => H+ [cytosol] + Calcium [periplasm]
   Genes: chaA [b1216]

3. Chloride transport out via proton antiport (2:1) (periplasm)
   H+ [cytosol] + 2 Chloride [periplasm] => 2 Chloride [cytosol] + H+ [periplasm]
   Genes: clcA [b0155] or clcB [b1592]

4. Cobalt transport in via permease (no H+)
   Co2+ [periplasm] => Co2+ [cytosol]
   Genes: zupT [b3040] or corA [b3816]

5. Copper transport in via permease (no H+)
   Copper [periplasm] => Copper [cytosol]
   Genes: zupT [b3040]

6. Iron (+2) transport in via permease (no H+)
   Fe2+ [periplasm] => Fe2+ [cytosol]
   Genes: zupT [b3040]

7. Iron (III) transport via ABC system (periplasm to cytoplasm), EC 3.6.3.30
   ATP C10H12N5O13P3 [cytosol] + H2O [cytosol] + Iron (Fe3+) [periplasm] => ADP C10H12N5O10P2 [cytosol] + Iron (Fe3+) [cytosol] + H+ [cytosol] + Phosphate [cytosol]

8. Magnesium (Mg+2) transport in/out via proton antiport (periplasm)
   2 H+ [cytosol] + Magnesium [periplasm] <=> Magnesium [cytosol] + 2 H+ [periplasm]

9. Manganese transport in via permease (no H+)
   Manganese [periplasm] => Manganese [cytosol]
   Genes: zupT [b3040]

10. Molybdate transport via ABC system (periplasm), EC 3.6.3.29
   ATP C10H12N5O13P3 [cytosol] + H2O [cytosol] + Molybdate [periplasm] => ADP C10H12N5O10P2 [cytosol] + H+ [cytosol] + Molybdate [cytosol] + Phosphate [cytosol]
   Genes: (modA [b0763] and modB [b0764] and modC [b0765]) or (cysA [b2422] and cysW [b2423] and cysU [b2424] and cysP [b2425]) or (cysA [b2422] and cysW [b2423] and cysU [b2424] and sbp [b3917])

11. Ammonia reversible transport (periplasm)
   Ammonium [periplasm] <=> Ammonium [cytosol]
   Genes: amtB [b0451] (can also be spontaneous)

12. Nickel (+2) transport in via permease (no H+)
   Nickel [periplasm] => Nickel [cytosol]
   Genes: corA [b3816]

13. Sodium proton antiporter (H:NA is 2) (periplasm)
   Sodium [cytosol] + 2 H+ [periplasm] => 2 H+ [cytosol] + Sodium [periplasm]
   Genes: nhaA [b0019]

14. Sodium transport out via proton antiport (cytoplasm to periplasm)
   Sodium [cytosol] + H+ [periplasm] => H+ [cytosol] + Sodium [periplasm]
   Genes: mdfA [b0842] or chaA [b1216]

15. Phosphate reversible transport via symport (periplasm)
   H+ [periplasm] + Phosphate [periplasm] <=> H+ [cytosol] + Phosphate [cytosol]
   Genes: pitB [b2987] or pitA [b3493]

16. Sulfate transport in via proton symport (periplasm to cytoplasm)
   H+ [periplasm] + Sulfate [periplasm] => H+ [cytosol] + Sulfate [cytosol]
   Genes: dauA [b1206]

17. Sulfate transport via ABC system (periplasm), EC 3.6.3.25
   ATP C10H12N5O13P3 [cytosol] + H2O [cytosol] + Sulfate [periplasm] => ADP C10H12N5O10P2 [cytosol] + H+ [cytosol] + Phosphate [cytosol] + Sulfate [cytosol]
   Genes: (modA [b0763] and modB [b0764] and modC [b0765]) or (cysA [b2422] and cysW [b2423] and cysU [b2424] and cysP [b2425]) or (cysA [b2422] and cysW [b2423] and cysU [b2424] and sbp [b3917])

18. Tungstate transport via ABC system (periplasm), EC 3.6.3.55
   ATP C10H12N5O13P3 [cytosol] + H2O [cytosol] + Tungstate [periplasm] => ADP C10H12N5O10P2 [cytosol] + H+ [cytosol] + Phosphate [cytosol] + Tungstate [cytosol]
   Genes: modA [b0763] and modB [b0764] and modC [b0765]

19. Zinc transport in via permease (no H+)
   Zinc [periplasm] => Zinc [cytosol]
   Genes: zupT [b3040]

20. Potassium transport in via proton symport (periplasm)
   H+ [periplasm] + Potassium [periplasm] => H+ [cytosol] + Potassium [cytosol]
   Genes: kch [b1250] or kup [b3747] or (sapD [b1291] and trkG [b1363] and trkA [b3290]) or (sapD [b1291] and trkA [b3290] and trkH [b3849])

21. Potassium transport out via proton antiport (periplasm)
   Potassium [cytosol] + H+ [periplasm] => H+ [cytosol] + Potassium [periplasm]
   Genes: kefC [b0047] or mdfA [b0842] or chaA [b1216] or kefB [b3350]

22. Nitrite transport in via proton symport, reversible (periplasm)
   H+ [periplasm] + Nitrite [periplasm] <=> H+ [cytosol] + Nitrite [cytosol]
   Genes: narK [b1223] or nirC [b3367]

23. Nitrate transport in via nitrite antiport (periplasm)
   Nitrite [cytosol] + Nitrate [periplasm] => Nitrate [cytosol] + Nitrite [periplasm]
   Genes: narK [b1223] or narU [b1469]

Subsystem: Inorganic Ion Transport and Metabolism